Pathway: Lysine biosynthesis - Bacillus pumilus SH-B9
KEGG pathway bpus00300
Organism: Bacillus pumilus SH-B9 (Prokaryotes > Bacteria > Bacilli > Bacillus)
Derived from the reference map by orthology, which does not show that the pathway is active here.
Class: Metabolism > Amino acid metabolism

Lysine biosynthesis, acetyl-DAP pathway, aspartate => lysine (module M00525, complete in this genome)
1. L-Aspartate => 4-Phospho-L-aspartate. ATP + L-Aspartate <=> ADP + 4-Phospho-L-aspartate (R00480, EC 2.7.2.4). Catalysed by aspartate kinase: UP12_08200, UP12_12835, UP12_02140.
2. 4-Phospho-L-aspartate => L-Aspartate 4-semialdehyde. L-Aspartate 4-semialdehyde + Orthophosphate + NADP+ <=> 4-Phospho-L-aspartate + NADPH + H+ (R02291, EC 1.2.1.11). Catalysed by aspartate-semialdehyde dehydrogenase: UP12_08195.
3. L-Aspartate 4-semialdehyde => (2S,4S)-4-Hydroxy-2,3,4,5-tetrahydrodipicolinate. L-Aspartate 4-semialdehyde + Pyruvate <=> (2S,4S)-4-Hydroxy-2,3,4,5-tetrahydrodipicolinate + H2O (R10147, EC 4.3.3.7). Catalysed by 4-hydroxy-tetrahydrodipicolinate synthase: UP12_05975, UP12_08205, UP12_01855.
4. (2S,4S)-4-Hydroxy-2,3,4,5-tetrahydrodipicolinate => 2,3,4,5-Tetrahydrodipicolinate. 2,3,4,5-Tetrahydrodipicolinate + NAD+ + H2O <=> (2S,4S)-4-Hydroxy-2,3,4,5-tetrahydrodipicolinate + NADH + H+ (R04198, EC 1.17.1.8). Catalysed by 4-hydroxy-tetrahydrodipicolinate reductase: UP12_10085. Alternatively: 2,3,4,5-Tetrahydrodipicolinate + NADP+ + H2O <=> (2S,4S)-4-Hydroxy-2,3,4,5-tetrahydrodipicolinate + NADPH + H+ (R04199, EC 1.17.1.8). Catalysed by 4-hydroxy-tetrahydrodipicolinate reductase: UP12_10085.
5. 2,3,4,5-Tetrahydrodipicolinate => N-Acetyl-L-2-amino-6-oxopimelate. 2,3,4,5-Tetrahydrodipicolinate + Acetyl-CoA + H2O <=> N-Acetyl-L-2-amino-6-oxopimelate + CoA (R04364, EC 2.3.1.89). Catalysed by tetrahydrodipicolinate N-acetyltransferase: UP12_06870.
6. N-Acetyl-L-2-amino-6-oxopimelate => N6-Acetyl-LL-2,6-diaminoheptanedioate. N6-Acetyl-LL-2,6-diaminoheptanedioate + 2-Oxoglutarate <=> N-Acetyl-L-2-amino-6-oxopimelate + L-Glutamate (R04467, EC 2.6.1.-). Catalysed by aminotransferase: UP12_06755.
7. N6-Acetyl-LL-2,6-diaminoheptanedioate <=> LL-2,6-Diaminoheptanedioate. N6-Acetyl-LL-2,6-diaminoheptanedioate + H2O <=> Acetate + LL-2,6-Diaminoheptanedioate (R02733, EC 3.5.1.47). Catalysed by N-acetyldiaminopimelate deacetylase: UP12_06875.
8. LL-2,6-Diaminoheptanedioate <=> meso-2,6-Diaminoheptanedioate (R02735, EC 5.1.1.7). Catalysed by diaminopimelate epimerase: UP12_15145.
9. meso-2,6-Diaminoheptanedioate => L-Lysine. meso-2,6-Diaminoheptanedioate <=> L-Lysine + CO2 (R00451, EC 4.1.1.20). Catalysed by diaminopimelate decarboxylase: UP12_10510.

Lysine biosynthesis, succinyl-DAP pathway, aspartate => lysine (module M00016, partly present)
1. L-Aspartate => 4-Phospho-L-aspartate. Reaction R00480 (UP12_08200, UP12_12835, UP12_02140), as in step 1 of module M00525.
2. 4-Phospho-L-aspartate => L-Aspartate 4-semialdehyde. Reaction R02291 (UP12_08195), as in step 2 of module M00525.
3. L-Aspartate 4-semialdehyde => (2S,4S)-4-Hydroxy-2,3,4,5-tetrahydrodipicolinate. Reaction R10147 (UP12_05975, UP12_08205, UP12_01855), as in step 3 of module M00525.
4. (2S,4S)-4-Hydroxy-2,3,4,5-tetrahydrodipicolinate => 2,3,4,5-Tetrahydrodipicolinate. Reaction R04198 (UP12_10085), as in step 4 of module M00525. Alternatively: Reaction R04199 (UP12_10085), as in step 4 of module M00525.
5. 2,3,4,5-Tetrahydrodipicolinate => N-Succinyl-2-L-amino-6-oxoheptanedioate. Reaction R04365. No gene is listed for this step.
6. N-Succinyl-2-L-amino-6-oxoheptanedioate <=> N-Succinyl-LL-2,6-diaminoheptanedioate. N-Succinyl-LL-2,6-diaminoheptanedioate + 2-Oxoglutarate <=> N-Succinyl-2-L-amino-6-oxoheptanedioate + L-Glutamate (R04475, EC 2.6.1.17). Catalysed by acetylornithine/N-succinyldiaminopimelate aminotransferase: argD (UP12_05580).
7. N-Succinyl-LL-2,6-diaminoheptanedioate => LL-2,6-Diaminoheptanedioate. N-Succinyl-LL-2,6-diaminoheptanedioate + H2O <=> Succinate + LL-2,6-Diaminoheptanedioate (R02734, EC 3.5.1.18). Catalysed by succinyl-diaminopimelate desuccinylase: UP12_13535.
8. LL-2,6-Diaminoheptanedioate <=> meso-2,6-Diaminoheptanedioate. Reaction R02735 (UP12_15145), as in step 8 of module M00525.
9. meso-2,6-Diaminoheptanedioate => L-Lysine. Reaction R00451 (UP12_10510), as in step 9 of module M00525.

Further reactions
  meso-2,6-Diaminoheptanedioate => UDP-N-acetylmuramoyl-L-alanyl-gamma-D-glutamyl-meso-2,6-diaminopimelate. ATP + UDP-N-acetylmuramoyl-L-alanyl-D-glutamate + meso-2,6-Diaminoheptanedioate <=> ADP + Orthophosphate + UDP-N-acetylmuramoyl-L-alanyl-gamma-D-glutamyl-meso-2,6-diaminopimelate (R02788, EC 6.3.2.13). Catalysed by UDP-N-acetylmuramoyl-L-alanyl-D-glutamate--2,6-diaminopimelate ligase: UP12_07360.
  UDP-N-acetylmuramoyl-L-alanyl-gamma-D-glutamyl-meso-2,6-diaminopimelate => UDP-N-acetylmuramoyl-L-alanyl-D-glutamyl-6-carboxy-L-lysyl-D-alanyl-D-alanine. ATP + UDP-N-acetylmuramoyl-L-alanyl-gamma-D-glutamyl-meso-2,6-diaminopimelate + D-Alanyl-D-alanine <=> ADP + Orthophosphate + UDP-N-acetylmuramoyl-L-alanyl-D-glutamyl-6-carboxy-L-lysyl-D-alanyl-D-alanine (R04617, EC 6.3.2.10). Catalysed by UDP-N-acetylmuramoyl-tripeptide--D-alanyl-D-alanine ligase: UP12_02490.
  L-Homoserine <=> L-Aspartate 4-semialdehyde. L-Homoserine + NAD+ <=> L-Aspartate 4-semialdehyde + NADH + H+ (R01773, EC 1.1.1.3). Catalysed by homoserine dehydrogenase: UP12_15190.
  L-Homoserine <=> L-Aspartate 4-semialdehyde. L-Homoserine + NADP+ <=> L-Aspartate 4-semialdehyde + NADPH + H+ (R01775, EC 1.1.1.3). Catalysed by homoserine dehydrogenase: UP12_15190.

Modules complete in this genome
  Lysine biosynthesis, acetyl-DAP pathway, aspartate => lysine (M00525)
